Sulfur metabolism in Helicobacter pylori Hp P 16
Subsystem of AGORA2 Helicobacter pylori Hp P 16, a genome-scale metabolic model of Helicobacter pylori Hp P 16, version 2.01. It holds 5 reactions and 7 genes.
Reactions are grouped by the subsystem they have in other AGORA2 strains.

reaction | equation | compartment | EC | gene rule | PMID
ACOASL: S-Alkyl-L-cysteine S-oxide alkyl-sulfenate-lyase | S-Alkyl-L-cysteine S-oxide <-> 2-aminoacrylic acid + Alkyl sulfenate | cytoplasm | - | WP_001242807.1 | -
H2O2OR: thiol-containing-reductant:hydroperoxide oxidoreductase | 2 Aryl thiol + Hydroperoxide <-> H2O + alcohol + Oxidized thiol-containing reductant (R-S-S-R) | cytoplasm | - | WP_000412948.1 | -
MESAAOR: 2-mercaptoethanesulfonate,acetoacetate:NADP+ oxidoreductase | Acetoacetate + Coenzyme M + NADP+ <-> CO2 + NADPH + 2-(2-Oxopropylthio)ethanesulfonate | cytoplasm | - | WP_000564416.1 | -
TRDRr: Thioredoxin reductase (EC 1.8.1.9) | H+ + NADPH + Oxidized thioredoxin <-> NADP+ + Reduced thioredoxin | cytoplasm | 1.8.1.9 | AYS05_RS04610 | -
TSULST: Thiosulfate thiol sulfurtransferase | 2 Reduced glutathione + thiosulfate(2-) <-> Oxidized glutathione + Hydrogen sulfide + Sulfite | cytoplasm | - | AYS05_RS02410 or AYS05_RS00965 or WP_001147658.1 | -